Pyrimidine catabolism in Escherichia coli 2872800
Subsystem of AGORA2 Escherichia coli 2872800, a genome-scale metabolic model of Escherichia coli 2872800, version 2.01. It holds 16 reactions and 19 genes.

1. ATP:2-deoxy-5-hydroxymethylcytidine-5-diphosphate phosphotransferase
   2-Deoxy-5-hydroxymethylcytidine-5-diphosphate + ATP ⇌ 2-Deoxy-5-hydroxymethylcytidine-5-triphosphate + ADP  (cytosol)
   Genes: WP_000963837.1

2. Cytosine Deaminase, EC 3.5.4.1
   cytosine + H2O + H+ → Ammonium + uracil  (cytosol)
   Genes: EC2872800_RS20995 or WP_001299008.1
   Rhea 20608; KEGG R00974; MetaNetX MNXR96927

3. Pyrimidine-Nucleoside Phosphorylase (Uracil), EC 2.4.2.2, 2.4.2.3
   phosphate + Uridine ⇌ alpha-D-Ribose 1-phosphate + uracil  (cytosol)
   Genes: EC2872800_RS02910 or WP_000045180.1
   Rhea 24391; KEGG R01876; MetaNetX MNXR103377

4. dCTP aminohydrolase (dUMP-forming)
   dCTP + 2 H2O → dUMP + Ammonium + Diphosphate  (cytosol)
   Genes: EC2872800_RS11825 or WP_000553555.1
   MetaNetX MNXR93919

5. 5-Nucleotidase (dUMP), EC 3.1.3.5, 3.1.3.89
   dUMP + H2O → Deoxyuridine + phosphate  (cytosol)
   Genes: EC2872800_RS20285 or EC2872800_RS08700
   Rhea 29358; KEGG R02102; MetaNetX MNXR102028

6. Dihydropyrimidinase (5, 6-Dihydrouracil), EC 3.5.2.2
   5,6-dihydrouracil + H2O → N-carbamoyl-beta-alaninate + H+  (cytosol)
   Genes: EC2872800_RS07105 or EC2872800_RS01270
   Rhea 16124; KEGG R02269; MetaNetX MNXR97432

7. Dihydropyrimidinase (Dihydrothymine), EC 3.5.2.2
   5,6-dihydrothymine + H2O → 3-Ureidoisobutyrate + H+  (cytosol)
   Genes: EC2872800_RS07105 or EC2872800_RS01270
   MetaNetX MNXR97433

8. DUTP Diphosphatase, EC 3.6.1.-, 3.6.1.23, 3.6.1.9
   dUTP + H2O → dUMP + H+ + Diphosphate  (cytosol)
   Genes: (WP_000976070.1 or EC2872800_RS03835) or (EC2872800_RS06565 or WP_000892317.1 or WP_001305111.1)
   Rhea 10251; KEGG R02100; MetaNetX MNXR97822

9. 5-Methylcytosine aminohydrolase, EC 3.5.4.1
   5-Methylcytosine + H2O + H+ → Ammonium + Thymine  (cytosol)
   Genes: WP_001299008.1 or EC2872800_RS20995
   MetaNetX MNXR83288

10. Thymidine Phosphorylase, EC 2.4.2.2, 2.4.2.4
   phosphate + Thymidine ⇌ 2-Deoxy-D-ribose 1-phosphate + Thymine  (cytosol)
   Genes: EC2872800_RS00255 or WP_000477808.1
   KEGG R01570; MetaNetX MNXR104887

11. 5-Nucleotidase (UMP), EC 3.1.3.5
   H2O + UMP → phosphate + Uridine  (cytosol)
   Genes: EC2872800_RS20285
   Rhea 29362; KEGG R00963; MetaNetX MNXR102032

12. 5-Nucleotidase (dCMP), EC 3.1.3.5, 3.1.3.89
   dCMP + H2O → Deoxycytidine + phosphate  (cytosol)
   Genes: EC2872800_RS20285
   Rhea 29366; KEGG R01664; MetaNetX MNXR102033

13. Deoxycytidine Deaminase, EC 3.5.4.5
   Deoxycytidine + H2O + H+ → Deoxyuridine + Ammonium  (cytosol)
   Genes: (EC2872800_RS11825 or WP_000553555.1) or EC2872800_RS19735
   Rhea 13436; KEGG R02485; MetaNetX MNXR97207

14. 5-Nucleotidase (CMP), EC 3.1.3.5, 3.1.3.91
   CMP + H2O → Cytidine + phosphate  (cytosol)
   Genes: EC2872800_RS20285
   Rhea 29370; KEGG R00511; MetaNetX MNXR102034

15. Cytidine Deaminase, EC 3.5.4.5
   Cytidine + H2O + H+ → Ammonium + Uridine  (cytosol)
   Genes: (EC2872800_RS11825 or WP_000553555.1) or EC2872800_RS19735
   Rhea 16072; KEGG R01878; MetaNetX MNXR97039

16. 5-Nucleotidase (dTMP), EC 3.1.3.35, 3.1.3.5, 3.1.3.89
   dTMP + H2O → phosphate + Thymidine  (cytosol)
   Genes: EC2872800_RS20285
   Rhea 11083; KEGG R01569; MetaNetX MNXR102035

Genes: WP_000963837.1, EC2872800_RS20995, WP_001299008.1, EC2872800_RS11825, WP_000553555.1, EC2872800_RS19735, EC2872800_RS07105, EC2872800_RS01270, WP_000976070.1, EC2872800_RS03835, EC2872800_RS06565, WP_000892317.1, WP_001305111.1, EC2872800_RS20285, EC2872800_RS08700, EC2872800_RS02910, WP_000045180.1, EC2872800_RS00255, WP_000477808.1